# De Novo Triacylglycerol Biosynthesis TG(i-22:0/12:0/i-15:0) (SMP0041629, PW042533)

Organism: Homo sapiens
Category: Metabolic

## Reactions and transport
1. NADH + Dihydroxyacetone phosphate + Hydrogen Ion => NAD + Glycerol 3-phosphate; catalysed by Glycerol-3-phosphate dehydrogenase [NAD(+)], cytoplasmic (GPD1)
2. Isodocosanoyl-CoA + Glycerol 3-phosphate => Coenzyme A + LPA(i-22:0/0:0); catalysed by Glycerol-3-phosphate acyltransferase 1, mitochondrial (GPAM)
3. LPA(i-22:0/0:0) + Lauroyl-CoA => Coenzyme A + PA(i-22:0/12:0); catalysed by 1-acyl-sn-glycerol-3-phosphate acyltransferase alpha (AGPAT1)
4. Water + PA(i-22:0/12:0) => DG(i-22:0/12:0/0:0) + Phosphate; catalysed by Phosphatidate phosphatase LPIN1 (LPIN1)
5. Isopentadecanoyl-CoA + DG(i-22:0/12:0/0:0) => TG(i-22:0/12:0/i-15:0) + Coenzyme A; catalysed by Diacylglycerol O-acyltransferase 1 (DGAT1)

## Linked pathways
Glycolysis via Dihydroxyacetone phosphate

## Proteins
Glycerol-3-phosphate acyltransferase 1, mitochondrial (GPAM, Q9HCL2); Glycerol-3-phosphate dehydrogenase [NAD(+)], cytoplasmic (GPD1, P21695); 1-acyl-sn-glycerol-3-phosphate acyltransferase alpha (AGPAT1, Q99943); Diacylglycerol O-acyltransferase 1 (DGAT1, O75907); Phosphatidate phosphatase LPIN1 (LPIN1, Q14693)

## Metabolites
Coenzyme A; DG(i-22:0/12:0/0:0); Dihydroxyacetone phosphate; Glycerol 3-phosphate; Hydrogen Ion; Isodocosanoyl-CoA; Isopentadecanoyl-CoA; LPA(i-22:0/0:0); Lauroyl-CoA; NAD; NADH; PA(i-22:0/12:0); Phosphate; TG(i-22:0/12:0/i-15:0); Water

## Summary
A triglyceride (TG, triacylglycerol, TAG, or triacylglyceride) is an ester derived from glycerol and three fatty acids. Triglycerides are the main constituents of body fat in humans and other animals, as well as vegetable fat. They are also present in the blood to enable the bidirectional transference of adipose fat and blood glucose from the liver, and are a major component of human skin oils. (Wikipedia) De novo biosynthesis of triglycerides is also known as the phosphatidic acid pathway, and it is mainly associated with the liver and adipose tissue. All membrane-localized enzymes are coloured dark green in the image. First, dihydroxyacetone phosphate (or glycerone phosphate) from glycolysis is used by the cytosolic enzyme glycerol-3-phosphate dehydrogenase [NAD(+)] to synthesize sn-glycerol 3-phosphate. Second, the mitochondrial outer membrane enzyme glycerol-3-phosphate acyltransferase esterifies an acyl-group to the sn-1 position of sn-glycerol 3-phosphate to form 1-acyl-sn-glycerol 3-phosphate (lysophosphatidic acid or LPA). The next three steps are localized to the endoplasmic reticulum membrane. The enzyme 1-acyl-sn-glycerol-3-phosphate acyltransferase converts LPA into phosphatidic acid (1,2-diacyl-sn-glycerol 3-phosphate) by esterifying an acyl-group to the sn-2 position of the glycerol backbone. Next, magnesium-dependent phosphatidate phosphatase catalyzes the conversion of phosphatidic acid into diacylglycerol. Last, the enzyme diacylglycerol O-acyltransferase synthesizes triacylglycerol from diacylglycerol and a fatty acyl-CoA.

## References
PMID 18238778, PMID 21873652, PMID 16214399, PMID 8944226, PMID 24549054, PMID 7772607, PMID 14702039, PMID 17974005